pentose phosphate pathway (non-oxidative branch) II in an organism or community that the file does not name
Subsystem of SRR22360819_bin.26 (ParkinsonLab/Chicken_microbiome), a genome-scale metabolic model of an organism or community that the file does not name. It holds 6 reactions and 3 genes.

- PPi + D-fructose-6-phosphate => H+ + Phosphate + D-fructose-1,6-bisphosphate in the cytosol. diphosphate:D-fructose-6-phosphate 1-phosphotransferase (EC 2.7.1.90), encoded by k141_158960_1551_2507 or k141_91694_7585_8649. KEGG R00764; MetaNetX MNXR106672.
- D-fructose-1,6-bisphosphate <=> Glyceraldehyde3-phosphate + Glycerone-phosphate in the cytosol. D-fructose-1,6-bisphosphate D-glyceraldehyde-3-phosphate-lyase (glycerone-phosphate-forming) (EC 4.1.2.13, 4.1.2.7), encoded by k141_132428_773_3. KEGG R01068; MetaNetX MNXR99459.
- Sedoheptulose 1,7-bisphosphate <=> Glycerone-phosphate + D-Erythrose4-phosphate in the cytosol. Sedoheptulose 1,7-bisphosphate D-glyceraldehyde-3-phosphate-lyase (EC 4.1.2.13, 4.1.2.7), encoded by k141_132428_773_3. KEGG R01829; MetaNetX MNXR99461.
- D-fructose-1-phosphate <=> D-Glyceraldehyde + Glycerone-phosphate in the cytosol. D-Fructose 1-phosphate D-glyceraldehyde-3-phosphate-lyase (EC 4.1.2.13, 4.1.2.7), encoded by k141_132428_773_3. KEGG R02568; MetaNetX MNXR99460.
- 1,6-di-O-phosphonato-beta-D-fructofuranose <=> Glyceraldehyde3-phosphate + Glycerone-phosphate in the cytosol. beta-D-fructose-1,6-bisphosphate D-glyceraldehyde-3-phosphate-lyase (glycerone-phosphate-forming) (EC 4.1.2.13, 4.1.2.7), encoded by k141_132428_773_3.
- PPi + 6-O-phosphonato-beta-D-fructofuranose => H+ + Phosphate + 1,6-di-O-phosphonato-beta-D-fructofuranose in the cytosol. diphosphate:beta-D-fructose-6-phosphate 1-phosphotransferase (EC 2.7.1.90), encoded by k141_158960_1551_2507 or k141_91694_7585_8649.

Genes: k141_158960_1551_2507, k141_91694_7585_8649, k141_132428_773_3